One subsystem of KBase model GCF_000021485.1, a genome-scale metabolic model of Acidithiobacillus ferrooxidans ATCC 23270: 3 reactions and 3 genes.
The model file names no subsystems; reactions are grouped by the subsystem or pathway that their identifiers have in BiGG, VMH, KEGG or MetaCyc, so a group may be only a fragment of its pathway.

1. AMP,sulfite:thioredoxin-disulfide oxidoreductase(adenosine-5'-phosphosulfate-forming), EC 1.8.4.10
   APS + trdrd → AMP + H+ + Sulfite + trdox  (cytosol)
   Genes: AFE_RS14320
   KEGG R07176

2. hydrogen-sulfide:NADP+ oxidoreductase, EC 1.8.1.2, 1.8.2.2
   3 H2O + 3 NADP + H2S ⇌ 3 NADPH + 3 H+ + Sulfite  (cytosol)
   Genes: AFE_RS14310 and AFE_RS14315
   KEGG R00858

3. adenosine 3',5'-bisphosphate,sulfite:oxidized-thioredoxin oxidoreductase (3'-phosphoadenosine-5'-phosphosulfate -forming), EC 1.8.4.8
   3-phosphoadenylylsulfate + trdrd → Adenosine 3-5-bisphosphate + H+ + Sulfite + trdox  (cytosol)
   Genes: AFE_RS14320
   KEGG R02021

Genes: AFE_RS14320, AFE_RS14310, AFE_RS14315

Subsystem: Sulfur metabolism